Pyrimidine metabolism in Secundilactobacillus collinoides
Subsystem of Lactobacillus collinoides strain 237 (Tjmoutinho/Lactobacillus), a genome-scale metabolic model of Secundilactobacillus collinoides. It holds 41 reactions and 41 genes.
The model file names no subsystems; reactions are grouped by the subsystem or pathway that their identifiers have in BiGG, VMH, KEGG or MetaCyc, so a group may be only a fragment of its pathway.

1. ATP:CMP phosphotransferase (rxn00364_c), EC 2.7.4.14, 2.7.4.25
   ATP + CMP + H+ <=> ADP + CDP  (cytosol)
   Genes: 33960_._6_._peg_._2006

2. 2'-Deoxycytidine diphosphate:oxidized-thioredoxin 2'-oxidoreductase (rxn06076_c), EC 1.17.4.1
   CDP + trdrd => H2O + dCDP + trdox  (cytosol)
   Genes: 33960_._6_._peg_._1773 and 33960_._6_._peg_._1774 and 33960_._6_._peg_._55

3. ATP:dCMP phosphotransferase (rxn01219_c), EC 2.7.4.14, 2.7.4.25
   ATP + H+ + dCMP <=> ADP + dCDP  (cytosol)
   Genes: 33960_._6_._peg_._2006

4. NADPH:oxidized-thioredoxin oxidoreductase (rxn05289_c), EC 1.6.4.5, 1.8.1.9
   NADPH + H+ + trdox <=> NADP + trdrd  (cytosol)
   Genes: 33960_._6_._peg_._1723 or 33960_._6_._peg_._2459

5. 2'-Deoxyuridine 5'-triphosphate:oxydized-thioredoxin 2'-oxidoreductase (rxn05235_c), EC 1.17.4.2
   CTP + trdrd => H2O + dCTP + trdox  (cytosol)
   Genes: 33960_._6_._peg_._1026

6. 2'-Deoxyuridine 5'-triphosphate:oxydized-thioredoxin 2'-oxidoreductase (rxn05236_c), EC 1.17.4.2
   UTP + trdrd => H2O + dUTP + trdox  (cytosol)
   Genes: 33960_._6_._peg_._1026

7. dUTP nucleotidohydrolase (rxn01519_c), EC 3.6.1.19, 3.6.1.23
   H2O + dUTP => PPi + 2 H+ + dUMP  (cytosol)
   Genes: (33960_._6_._peg_._1793 or 33960_._6_._peg_._361) or 33960_._6_._peg_._1616

8. ATP:deoxyuridine 5'-phosphotransferase (rxn01518_c), EC 2.7.1.21
   ATP + Deoxyuridine <=> ADP + H+ + dUMP  (cytosol)
   Genes: 33960_._6_._peg_._2352

9. ATP:dUMP phosphotransferase (rxn01517_c), EC 2.7.4.4, 2.7.4.9
   ATP + H+ + dUMP <=> ADP + dUDP  (cytosol)
   Genes: 33960_._6_._peg_._2207 or 33960_._6_._peg_._2419

10. 5,10-Methylenetetrahydrofolate:dUMP C-methyltransferase (rxn01520_c), EC 2.1.1.45
   5-10-Methylenetetrahydrofolate + dUMP => dTMP + Dihydrofolate  (cytosol)
   Genes: 33960_._6_._peg_._2015

11. ATP:thymidine 5'-phosphotransferase (rxn01143_c), EC 2.7.1.21
   ATP + Thymidine <=> ADP + H+ + dTMP  (cytosol)
   Genes: 33960_._6_._peg_._2352

12. ATP:dTMP phosphotransferase (rxn01513_c), EC 2.7.4.12, 2.7.4.13, 2.7.4.9
   ATP + H+ + dTMP <=> ADP + dTDP  (cytosol)
   Genes: 33960_._6_._peg_._1766

13. 2'-Deoxyuridine 5'-diphosphate:oxidized-thioredoxin 2'-oxidoreductase (rxn06075_c), EC 1.17.4.1
   UDP + trdrd => H2O + dUDP + trdox  (cytosol)
   Genes: 33960_._6_._peg_._1773 and 33960_._6_._peg_._1774 and 33960_._6_._peg_._55

14. dCMP aminohydrolase (rxn01217_c), EC 3.5.4.12
   H2O + H+ + dCMP => NH3 + dUMP  (cytosol)
   Genes: 33960_._6_._peg_._2790

15. (S)-Dihydroorotate amidohydrolase (rxn01465_c), EC 3.5.2.3
   H2O + S-Dihydroorotate <=> H+ + N-Carbamoyl-L-aspartate  (cytosol)
   Genes: 33960_._6_._peg_._3514

16. ITP:cytidine 5'-phosphotransferase (rxn00707_c), EC 2.7.1.48
   ITP + Cytidine <=> CMP + H+ + IDP  (cytosol)
   Genes: 33960_._6_._peg_._2006

17. ITP:uridine 5'-phosphotransferase (rxn00715_c), EC 2.7.1.48
   ITP + Uridine <=> H+ + IDP + UMP  (cytosol)
   Genes: 33960_._6_._peg_._2261

18. GTP:uridine 5'-phosphotransferase (rxn00713_c), EC 2.7.1.48
   GTP + Uridine <=> GDP + H+ + UMP  (cytosol)
   Genes: 33960_._6_._peg_._2261

19. ATP:UMP phosphotransferase (rxn00119_c), EC 2.7.4.14, 2.7.4.22, 2.7.4.4
   ATP + H+ + UMP <=> ADP + UDP  (cytosol)
   Genes: 33960_._6_._peg_._433 or (33960_._6_._peg_._2207 or 33960_._6_._peg_._2419)

20. ATP:uridine 5'-phosphotransferase (rxn00709_c), EC 2.7.1.48
   ATP + Uridine <=> ADP + H+ + UMP  (cytosol)
   Genes: 33960_._6_._peg_._2261

21. GTP:cytidine 5'-phosphotransferase (rxn00369_c), EC 2.7.1.-, 2.7.1.48
   GTP + Cytidine <=> GDP + CMP + H+  (cytosol)
   Genes: 33960_._6_._peg_._2261

22. 2',3'-Cyclic CMP 3'-nucleotidohydrolase (rxn02762_c), EC 3.1.4.16
   H2O + 2',3'-Cyclic CMP => H+ + 3'-CMP  (cytosol)
   Genes: 33960_._6_._peg_._758

23. 2',3'-Cyclic UMP 3'-nucleotidohydrolase (rxn02522_c), EC 3.1.4.16
   H2O + 2',3'-Cyclic UMP => H+ + 3'-UMP  (cytosol)
   Genes: 33960_._6_._peg_._758

24. UTP:L-glutamine amido-ligase (ADP-forming) (rxn00412_c), EC 6.3.4.2
   H2O + ATP + L-Glutamine + UTP => ADP + Phosphate + L-Glutamate + CTP + 2 H+  (cytosol)
   Genes: 33960_._6_._peg_._1669 or 33960_._6_._peg_._3183

25. UTP:ammonia ligase(ADP-forming) (rxn00410_c), EC 6.3.4.2
   ATP + NH3 + UTP <=> ADP + Phosphate + CTP + 2 H+  (cytosol)
   Genes: 33960_._6_._peg_._1669 or 33960_._6_._peg_._3183

26. 5-Methylcytosine aminohydrolase (rxn01025_c), EC 3.5.4.1
   H2O + H+ + 5-Methylcytosine => NH3 + Thymine  (cytosol)
   Genes: 33960_._6_._peg_._186

27. hydrogen-carbonate:L-glutamine amido-ligase (ADP-forming, carbamate-phosphorylating) (rxn00414_c), EC 6.3.5.5
   H2O + 2 ATP + L-Glutamine + H2CO3 => 2 ADP + Phosphate + L-Glutamate + 2 H+ + Carbamoylphosphate  (cytosol)
   Genes: (33960_._6_._peg_._2136 or 33960_._6_._peg_._225) and (33960_._6_._peg_._2137 or 33960_._6_._peg_._224)

28. Carbamoyl-phosphate:L-aspartate carbamoyltransferase (rxn01018_c), EC 2.1.3.2
   L-Aspartate + Carbamoylphosphate => Phosphate + H+ + N-Carbamoyl-L-aspartate  (cytosol)
   Genes: 33960_._6_._peg_._3515 or 33960_._6_._peg_._1503

29. ATP:cytidine 5'-phosphotransferase (rxn00365_c), EC 2.7.1.-, 2.7.1.213, 2.7.1.48
   ATP + Cytidine <=> ADP + CMP + H+  (cytosol)
   Genes: 33960_._6_._peg_._2261

30. UTP:cytidine 5'-phosphotransferase (rxn00368_c), EC 2.7.1.48
   UTP + Cytidine <=> UDP + CMP + H+  (cytosol)
   Genes: 33960_._6_._peg_._2261

31. Deoxycytidine aminohydrolase (rxn01800_c), EC 3.5.4.14, 3.5.4.5
   H2O + H+ + Deoxycytidine => NH3 + Deoxyuridine  (cytosol)
   Genes: 33960_._6_._peg_._2215 or 33960_._6_._peg_._2473

32. deoxyuridine:orthophosphate 2-deoxy-D-ribosyltransferase (rxn01799_c), EC 2.4.2.1, 2.4.2.23, 2.4.2.3
   Phosphate + Deoxyuridine <=> Uracil + deoxyribose-1-phosphate  (cytosol)
   Genes: 33960_._6_._peg_._1589 or 33960_._6_._peg_._1587

33. uracil hydro-lyase (adding D-ribose 5-phosphate;pseudouridine-5'-phosphate-forming) (rxn00776_c), EC 3.2.-.-, 4.2.1.70
   Uracil + ribose-5-phosphate => H2O + Pseudouridine 5'-phosphate  (cytosol)
   Genes: 33960_._6_._peg_._2001 and 33960_._6_._peg_._2139

34. UMP:diphosphate phospho-alpha-D-ribosyltransferase (rxn00711_c), EC 2.4.2.9
   Uracil + PRPP => PPi + H+ + UMP  (cytosol)
   Genes: 33960_._6_._peg_._2138 and 33960_._6_._peg_._2347

35. Uridine:phosphate alpha-D-ribosyltransferase (rxn01366_c), EC 2.4.2.2, 2.4.2.3
   Phosphate + Uridine <=> Uracil + Ribose 1-phosphate  (cytosol)
   Genes: 33960_._6_._peg_._1587

36. Cytidine:orthophosphate alpha-D-ribosyltransferase (rxn01648_c), EC 2.4.2.2
   Phosphate + Cytidine <=> Cytosine + Ribose 1-phosphate  (cytosol)
   Genes: 33960_._6_._peg_._1587

37. Cytosine aminohydrolase (rxn00717_c), EC 3.5.4.1
   H2O + H+ + Cytosine => NH3 + Uracil  (cytosol)
   Genes: 33960_._6_._peg_._186

38. (S)-dihydroorotate:fumarate oxidoreductase (rxn01360_c), EC 1.3.3.1, 1.3.98.1
   O2 + S-Dihydroorotate => H2O2 + Orotate  (cytosol)
   Genes: 33960_._6_._peg_._3038

39. Orotidine-5'-phosphate:diphosphate phospho-alpha-D-ribosyl-transferase (rxn01362_c), EC 2.4.2.10
   PRPP + Orotate => PPi + H+ + Orotidylic acid  (cytosol)
   Genes: 33960_._6_._peg_._2465 or 33960_._6_._peg_._2758

40. orotidine-5'-phosphate carboxy-lyase (UMP-forming) (rxn00710_c), EC 4.1.1.23
   H+ + Orotidylic acid => CO2 + UMP  (cytosol)
   Genes: 33960_._6_._peg_._2466

41. Cytidine aminohydrolase (rxn01368_c), EC 3.5.4.5
   H2O + H+ + Cytidine => NH3 + Uridine  (cytosol)
   Genes: 33960_._6_._peg_._2215 or 33960_._6_._peg_._2473